ModelinRefCondition_sqdg183_9_12_15_c (bgoli/cbmpy-dev): Anaplerotic Reactions
Organism: an organism or community that the file does not name
3 reactions.
The model file names no subsystems; reactions are grouped by the subsystem or pathway that their identifiers have in BiGG, VMH, KEGG or MetaCyc, so a group may be only a fragment of its pathway.

1. phosphoenolpyruvate carboxylase (PPC), EC 4.1.1.31
   CO2 + H2O + Phosphoenolpyruvate -> H+ + Phosphate + Oxaloacetate  (cytosol)

2. inorganic diphosphatase (PPA), EC 3.6.1.1
   H2O + Diphosphate -> H+ + 2 Phosphate  (cytosol)

3. malic enzyme (NAD) (ME1), EC 1.1.1.38, 1.1.1.39
   NADP+ + L-Malate -> CO2 + NADPH + Pyruvate  (cytosol)